GCF_000349945.1 (allons42/eBiota): Amino acids and related molecules
Organism: an organism or community that the file does not name
11 reactions and 7 genes.
The model file names no subsystems; reactions are grouped by the subsystem or pathway that their identifiers have in BiGG, VMH, KEGG or MetaCyc, so a group may be only a fragment of its pathway.

reaction | equation | compartment | EC | gene rule | PMID
Arginase | L-Arginine + H2O => Urea + L Ornithine | cytosol | 3.5.3.1 | WP_015435226.1 | -
Ornithine transaminase | 2-Oxoglutarate + L Ornithine => L-Glutamate + L-Glutamate 5-semialdehyde | cytosol | 2.6.1.13 | WP_015434147.1 | -
Histidinol phosphate transaminase | L-Glutamate + 3-(Imidazol-4-yl)-2-oxopropyl phosphate => 2-Oxoglutarate + H+ + L-Histidinol phosphate | cytosol | 2.6.1.9 | WP_015437989.1 | -
Dihydroxy acid dehydratase  2 3 dihydroxy 3 methylpentanoate | (R)-2,3-Dihydroxy-3-methylpentanoate => H2O + R 2 Oxo 3 methylpentanoate | cytosol | - | WP_015436147.1 | -
Isoleucine dehydrogenase | H2O + L-Isoleucine + Nicotinamide adenine dinucleotide <=> H+ + Nicotinamide adenine dinucleotide - reduced + Ammonium + R 2 Oxo 3 methylpentanoate | cytosol | 1.4.1.20, 1.4.1.9 | WP_015437235.1 | -
Methylmalonate semialdehyde dehydrogenase  acylating | Coenzyme A + Nicotinamide adenine dinucleotide + S Methylmalonate semialdehyde => CO2 + Nicotinamide adenine dinucleotide - reduced + Propanoyl-CoA | cytosol | - | - | -
Sulfinoalanine decarboxylase | L-Cysteate => CO2 + Taurine | cytosol | 4.1.1.15, 4.1.1.29 | - | -
L methionine R oxide reductase  trdrd | Reduced thioredoxin + L methionine R oxide => H2O + L-Methionine + Oxidized thioredoxin | cytosol | - | WP_015452034.1 | -
L methionine R oxide  H2O2 | Hydrogen peroxide + L-Methionine => H2O + L methionine R oxide | cytosol | - | WP_015452034.1 | -
L methionine S oxide reductase  H2O2 | Hydrogen peroxide + L-Methionine => H2O + L Methionine S oxide | cytosol | - | WP_015433821.1 | -
L methionine S oxide reductase  trdrd | Reduced thioredoxin + L Methionine S oxide => H2O + L-Methionine + Oxidized thioredoxin | cytosol | 1.8.4.13, 1.8.4.14 | WP_015433821.1 | -